Terpenoid backbone biosynthesis in Lactobacillus sp. UMNPBX7
Subsystem of Lactobacillus sp. UMNPBX7 (Tjmoutinho/Lactobacillus), a genome-scale metabolic model of Lactobacillus sp. UMNPBX7. It holds 9 reactions and 8 genes.
The model file names no subsystems; reactions are grouped by the subsystem or pathway that their identifiers have in BiGG, VMH, KEGG or MetaCyc, so a group may be only a fragment of its pathway.

1. ATP:(R)-mevalonate 5-phosphotransferase (rxn01607_c), EC 2.7.1.36
   ATP + Mevalonic acid <=> ADP + H+ + 5-phosphomevalonate  (cytosol)
   Genes: 2042040_._3_._peg_._1754 or 2042040_._3_._peg_._343

2. ATP:(R)-5-phosphomevalonate phosphotransferase (rxn02322_c), EC 2.7.4.2
   ATP + H+ + 5-phosphomevalonate <=> ADP + 5-diphosphomevalonate  (cytosol)
   Genes: 2042040_._3_._peg_._1752

3. ATP:(R)-5-diphosphomevalonate carboxy-lyase (adding ATP; isopentenyl-diphosphate-forming) (rxn00829_c), EC 4.1.1.33
   ATP + 5-diphosphomevalonate => ADP + Phosphate + CO2 + Isopentenyldiphosphate  (cytosol)
   Genes: 2042040_._3_._peg_._1753

4. Isopentenyl-diphosphate delta3-delta2-isomerase (rxn00830_c), EC 5.3.3.2
   Isopentenyldiphosphate <=> DMAPP  (cytosol)
   Genes: 2042040_._3_._peg_._1751

5. Dimethylallyl-diphosphate:isopentenyl-diphosphate (rxn01213_c), EC 2.5.1.1
   Isopentenyldiphosphate + DMAPP => PPi + H+ + Geranyldiphosphate  (cytosol)
   Genes: 2042040_._3_._peg_._1475

6. Geranyl-diphosphate:isopentenyl-diphosphate geranyltrans-transferase (rxn01466_c), EC 2.5.1.10
   Isopentenyldiphosphate + Geranyldiphosphate => PPi + H+ + Farnesyldiphosphate  (cytosol)
   Genes: 2042040_._3_._peg_._1475 or 2042040_._3_._peg_._1475

7. Undecaprenyl diphosphate synthase (rxn09345_c), EC 2.5.1.31
   8 Isopentenyldiphosphate + Farnesyldiphosphate <=> 8 PPi + 8 H+ + Bactoprenyl diphosphate  (cytosol)
   Genes: 2042040_._3_._peg_._1668

8. (2E,6E)-farnesyl-diphosphate:isopentenyl-diphosphate farnesyltranstransferase (adding 3 isopentenyl units) (rxn13477_c), EC 2.5.1.83
   3 Isopentenyldiphosphate + Farnesyldiphosphate => 3 PPi + 3 H+ + all-trans-Hexaprenyl diphosphate  (cytosol)

9. (R)-Mevalonate:NAD+ oxidoreductase (CoA-acetylating) (rxn01500_c), EC 1.1.1.88
   2 NAD + CoA + Mevalonic acid <=> 2 NADH + 2 H+ + HMG-CoA  (cytosol)
   Genes: 2042040_._3_._peg_._1390

Genes: 2042040_._3_._peg_._1751, 2042040_._3_._peg_._1753, 2042040_._3_._peg_._1754, 2042040_._3_._peg_._343, 2042040_._3_._peg_._1390, 2042040_._3_._peg_._1475, 2042040_._3_._peg_._1752, 2042040_._3_._peg_._1668